Pathway: Degradation of flavonoids - Paenibacillus sp. 32O-W
KEGG pathway pow00946
Organism: Paenibacillus sp. 32O-W (Prokaryotes > Bacteria > Bacilli > Paenibacillus)
Genes are placed on KEGG's reference pathway by orthology. The organism may not use every step.
Class: Metabolism > Biosynthesis of other secondary metabolites

## Reactions
Daidzin => Daidzein. Daidzin + H2O <=> Daidzein + beta-D-Glucose (R13051, EC 3.2.1.21). Catalysed by beta-glucosidase: IJ21_31880, IJ21_33090.
Genistin => Genistein. Genistin + H2O <=> Genistein + beta-D-Glucose (R13052, EC 3.2.1.21). Catalysed by beta-glucosidase: IJ21_31880, IJ21_33090.
Rutin => Isoquercitrin. Rutin + H2O <=> Isoquercitrin + beta-L-Rhamnose (R13063, EC 3.2.1.40). Catalysed by alpha-L-rhamnosidase: IJ21_12380, IJ21_29210, IJ21_30800, IJ21_45890.
Isoquercitrin => Quercetin. Isoquercitrin + H2O <=> Quercetin + beta-D-Glucose (R13065, EC 3.2.1.21). Catalysed by beta-glucosidase: IJ21_31880, IJ21_33090.
Naringin => Naringenin 7-O-beta-D-glucoside. Naringin + H2O <=> Naringenin 7-O-beta-D-glucoside + beta-L-Rhamnose (R13064, EC 3.2.1.40). Catalysed by alpha-L-rhamnosidase: IJ21_12380, IJ21_29210, IJ21_30800, IJ21_45890.
Naringenin 7-O-beta-D-glucoside => Naringenin. Naringenin 7-O-beta-D-glucoside + H2O <=> Naringenin + beta-D-Glucose (R13081, EC 3.2.1.21). Catalysed by beta-glucosidase: IJ21_31880, IJ21_33090.
